Xylene degradation - Rahnella aceris ZF458
KEGG pathway race00622
Organism: Rahnella aceris ZF458 (Prokaryotes > Bacteria > Enterobacteria > Rahnella)
Genes are placed on KEGG's reference pathway by orthology. The organism may not use every step.
Class: Metabolism > Xenobiotics biodegradation and metabolism

[Reactions]
- 2-Hydroxy-5-methyl-cis,cis-muconate <=> 2-Oxo-5-methyl-cis-muconate (R05389, EC 5.3.2.6). Catalysed by 4-oxalocrotonate tautomerase: JHW33_17185, JHW33_17395.
